Cardiolipin Biosynthesis CL(i-12:0/i-16:0/i-13:0/a-25:0) (SMP0052485, PW053393)

Organism: Homo sapiens
Category: Disease

Reactions and transport:
1. NADH + Dihydroxyacetone phosphate + Hydrogen Ion => NAD + Glycerol 3-phosphate; catalysed by Glycerol-3-phosphate dehydrogenase [NAD(+)], cytoplasmic (GPD1)
2. Isododecanoyl-CoA + Glycerol 3-phosphate => Coenzyme A + LPA(i-12:0/0:0); catalysed by Glycerol-3-phosphate acyltransferase 1, mitochondrial (GPAM)
3. LPA(i-12:0/0:0) + Isohexadecanoyl-CoA => Coenzyme A + PA(i-12:0/i-16:0); catalysed by 1-acyl-sn-glycerol-3-phosphate acyltransferase epsilon (AGPAT5)
4. Cytidine triphosphate + PA(i-12:0/i-16:0) => CDP-DG(i-12:0/i-16:0) + Pyrophosphate; catalysed by Phosphatidate cytidylyltransferase 2 (CDS2); EC 2.7.7.41
5. CDP-DG(i-12:0/i-16:0) + Glycerol 3-phosphate => Cytidine monophosphate + PGP(i-12:0/i-16:0); catalysed by CDP-diacylglycerol--glycerol-3-phosphate 3-phosphatidyltransferase, mitochondrial (PGS1); EC 2.7.8.5
6. Water + PGP(i-12:0/i-16:0) => PG(i-12:0/i-16:0) + Phosphate; catalysed by Phosphatidylglycerophosphatase and protein-tyrosine phosphatase 1 (PTPMT1)
7. CDP-DG(i-13:0/a-25:0) + PG(i-12:0/i-16:0) => Cytidine monophosphate + CL(i-12:0/i-16:0/i-13:0/a-25:0); catalysed by Cardiolipin synthase (CRLS1)

Linked pathways:
Glycolysis via Dihydroxyacetone phosphate

Proteins:
Phosphatidate cytidylyltransferase 2 (CDS2, O95674); Cardiolipin synthase (CRLS1, Q9UJA2); CDP-diacylglycerol--glycerol-3-phosphate 3-phosphatidyltransferase, mitochondrial (PGS1, Q32NB8); Glycerol-3-phosphate acyltransferase 1, mitochondrial (GPAM, Q9HCL2); Glycerol-3-phosphate dehydrogenase [NAD(+)], cytoplasmic (GPD1, P21695); Phosphatidylglycerophosphatase and protein-tyrosine phosphatase 1 (PTPMT1, Q8WUK0); 1-acyl-sn-glycerol-3-phosphate acyltransferase epsilon (AGPAT5, Q9NUQ2)

Metabolites:
CDP-DG(i-12:0/i-16:0); CDP-DG(i-13:0/a-25:0); CL(i-12:0/i-16:0/i-13:0/a-25:0); Coenzyme A; Cytidine monophosphate; Cytidine triphosphate; Dihydroxyacetone phosphate; Glycerol 3-phosphate; Hydrogen Ion; Isododecanoyl-CoA; Isohexadecanoyl-CoA; LPA(i-12:0/0:0); NAD; NADH; PA(i-12:0/i-16:0); PG(i-12:0/i-16:0); PGP(i-12:0/i-16:0); Phosphate; Pyrophosphate; Water

Description:
Cardiolipin (CL) is an important component of the inner mitochondrial membrane where it constitutes about 20% of the total lipid composition. It is essential for the optimal function of numerous enzymes that are involved in mitochondrial energy metabolism. (Wikipedia) Cardiolipin biosynthesis occurs mainly in the mitochondria, but there also exists an alternative synthesis route for CDP-diacylglycerol that takes place in the endoplasmic reticulum. This second route may supplement this pathway. All membrane-localized enzymes are coloured dark green in the image. First, dihydroxyacetone phosphate (or glycerone phosphate) from glycolysis is used by the cytosolic enzyme glycerol-3-phosphate dehydrogenase [NAD(+)] to synthesize sn-glycerol 3-phosphate. Second, the mitochondrial outer membrane enzyme glycerol-3-phosphate acyltransferase esterifies an acyl-group to the sn-1 position of sn-glycerol 3-phosphate to form 1-acyl-sn-glycerol 3-phosphate (lysophosphatidic acid or LPA). Third, the enzyme 1-acyl-sn-glycerol-3-phosphate acyltransferase converts LPA into phosphatidic acid (PA or 1,2-diacyl-sn-glycerol 3-phosphate) by esterifying an acyl-group to the sn-2 position of the glycerol backbone. PA is then transferred to the inner mitochondrial membrane to continue cardiolipin synthesis. Fourth, magnesium-dependent phosphatidate cytidylyltransferase catalyzes the conversion of PA into CDP-diacylglycerol. Fifth, CDP-diacylglycerol--glycerol-3-phosphate 3-phosphatidyltransferase synthesizes phosphatidylglycerophosphate (PGP). Sixth, phosphatidylglycerophosphatase and protein-tyrosine phosphatase dephosphorylates PGP to form phosphatidylglycerol (PG). Last, cardiolipin synthase catalyzes the synthesis of cardiolipin by transferring a phosphatidyl group from a second CDP-diacylglycerol to PG. It requires a divalent metal cation cofactor. Newly synthesized cardiolipins undergo remodeling, a process carried out by the enzyme tafazzin. A mutated tafazzin gene disrupts this post-synthetic remodeling and causes Barth syndrome (BTHS), an X-linked human disease (PMID: 16973164). BTHS patients seem to lack acyl specificity and consequently, many potential cardiolipin species can exist (PMID: 16226238).

References:
PMID 16678169, PMID 21173190, PMID 22409430, PMID 18238778, PMID 16460752, PMID 24549054, PMID 7772607, PMID 14702039, PMID 17974005